A KEGG organism pathway
Organism: Bordetella bronchiseptica 253 (Prokaryotes > Bacteria > Betaproteobacteria > Bordetella)
The steps and any description are KEGG's general ones. This genome's genes are matched to them by orthology.

[Genes]
- secY (BN112_3361): preprotein translocase SecY subunit [K03076]
- secE (BN112_3404): preprotein translocase SecE subunit [K03073]
- secG (BN112_4540): protein-export membrane protein [K03075]
- secD (BN112_2099): protein-export membrane protein [K03072]
- secF (BN112_2100): protein-export membrane protein [K03074]
- BN112_2098: putative secreted protein [K03210]
- BN112_3432: probable inner-membrane protein [K03217]
- secA (BN112_4226): preprotein translocase secA subunit [K03070; EC 7.4.2.8]
- secB (BN112_3122): protein-export protein [K03071]
- ffh (BN112_2915): signal recognition particle protein [K03106; EC 3.6.5.4]
- ftsY (BN112_2500): cell division protein [K03110]
- tatE (BN112_3567): Sec-independent protein translocase protein [K03116]
- tatB (BN112_3566): Sec-independent protein translocase protein [K03117]
- tatC (BN112_3565): putative Sec-independent protein translocase protein [K03118]
- lep (BN112_4668): signal peptidase I [K03100; EC 3.4.21.89]
- lspA (BN112_1346): lipoprotein signal peptidase [K03101; EC 3.4.23.36]

This pathway is Protein export - Bordetella bronchiseptica 253.
KEGG pathway bbh03060
Class: Genetic Information Processing > Folding, sorting and degradation
